De Novo Triacylglycerol Biosynthesis TG(20:0/18:2(9Z,12Z)/22:5(4Z,7Z,10Z,13Z,16Z)) (SMP0152847, PW154516)

Organism: Bos taurus
Category: Metabolite Pathway / Metabolic
Propagated by homology from SMP0019219

Description
A triglyceride (TG, triacylglycerol, TAG, or triacylglyceride) is an ester derived from glycerol and three fatty acids. Triglycerides are the main constituents of body fat in humans and other animals, as well as vegetable fat. They are also present in the blood to enable the bidirectional transference of adipose fat and blood glucose from the liver, and are a major component of human skin oils. (Wikipedia) De novo biosynthesis of triglycerides is also known as the phosphatidic acid pathway, and it is mainly associated with the liver and adipose tissue. All membrane-localized enzymes are coloured dark green in the image. First, dihydroxyacetone phosphate (or glycerone phosphate) from glycolysis is used by the cytosolic enzyme glycerol-3-phosphate dehydrogenase [NAD(+)] to synthesize sn-glycerol 3-phosphate. Second, the mitochondrial outer membrane enzyme glycerol-3-phosphate acyltransferase esterifies an acyl-group to the sn-1 position of sn-glycerol 3-phosphate to form 1-acyl-sn-glycerol 3-phosphate (lysophosphatidic acid or LPA). The next three steps are localized to the endoplasmic reticulum membrane. The enzyme 1-acyl-sn-glycerol-3-phosphate acyltransferase converts LPA into phosphatidic acid (1,2-diacyl-sn-glycerol 3-phosphate) by esterifying an acyl-group to the sn-2 position of the glycerol backbone. Next, magnesium-dependent phosphatidate phosphatase catalyzes the conversion of phosphatidic acid into diacylglycerol. Last, the enzyme diacylglycerol O-acyltransferase synthesizes triacylglycerol from diacylglycerol and a fatty acyl-CoA.

Proteins
Glycerol-3-phosphate dehydrogenase [NAD(+)], cytoplasmic (GPD1, Q5EA88)

Metabolites
Coenzyme A; DG(20:0/18:2(9Z,12Z)/0:0); Dihydroxyacetone phosphate; Eicosanoyl-CoA; Glycerol 3-phosphate; Hydrogen Ion; Linoleoyl-CoA; LysoPA(20:0/0:0); NAD; NADH; Osbondoyl-CoA; PA(20:0/18:2(9Z,12Z)); Phosphate; TG(20:0/18:2(9Z,12Z)/22:5(4Z,7Z,10Z,13Z,16Z)); Water

Reactions among these elements
1. Dihydroxyacetone phosphate + NADH => Glycerol 3-phosphate + NAD; catalysed by Glycerol-3-phosphate dehydrogenase [NAD(+)], cytoplasmic (GPD1)
2. Eicosanoyl-CoA + Glycerol 3-phosphate => Coenzyme A + LysoPA(20:0/0:0); catalysed by Glycerol-3-phosphate acyltransferase (GNPAT)
3. LysoPA(20:0/0:0) + Linoleoyl-CoA => Coenzyme A + PA(20:0/18:2(9Z,12Z)); catalysed by 1-Acyl-sn-glycerol-3-phosphate acyltransferase
4. PA(20:0/18:2(9Z,12Z)) + Water => DG(20:0/18:2(9Z,12Z)/0:0) + Phosphate; catalysed by Phosphatidate phosphatase
5. DG(20:0/18:2(9Z,12Z)/0:0) + Osbondoyl-CoA => TG(20:0/18:2(9Z,12Z)/22:5(4Z,7Z,10Z,13Z,16Z)) + Coenzyme A; catalysed by Diacylglycerol O-acyltransferase

References
PMID 16305752, PMID 16276094, PMID 11860120, PMID 19393038, PMID 11827942, PMID 12077321